# De Novo Triacylglycerol Biosynthesis TG(16:1(9Z)/16:1(9Z)/18:3(6Z,9Z,12Z)) (SMP0085850, PW086869)

Organism: Caenorhabditis elegans
Category: Metabolic

## Summary
A triglyceride (TG, triacylglycerol, TAG, or triacylglyceride) is an ester derived from glycerol and three fatty acids. Triglycerides are the main constituents of body fat in humans and other animals, as well as vegetable fat (Wikipedia). De novo biosynthesis of triglycerides is also known as the phosphatidic acid pathway. All membrane-localized enzymes are coloured dark green in the image. First, dihydroxyacetone phosphate (or glycerone phosphate) from glycolysis is used by the cytoplasmic enzyme glycerol-3-phosphate dehydrogenase [NAD(+)] to synthesize sn-glycerol 3-phosphate. Second, the mitochondrial outer membrane enzyme glycerol-3-phosphate acyltransferase esterifies an acyl-group to the sn-1 position of sn-glycerol 3-phosphate to form 1-acyl-sn-glycerol 3-phosphate (lysophosphatidic acid or LPA). The next three steps are localized to the endoplasmic reticulum membrane. The enzyme 1-acyl-sn-glycerol-3-phosphate acyltransferase converts LPA into phosphatidic acid (1,2-diacyl-sn-glycerol 3-phosphate) by esterifying an acyl-group to the sn-2 position of the glycerol backbone. Next, phosphatidate phosphatase catalyzes the conversion of phosphatidic acid into diacylglycerol. Last, the enzyme diacylglycerol O-acyltransferase synthesizes triacylglycerol from diacylglycerol and a fatty acyl-CoA.

## Proteins
Probable glycerol-3-phosphate dehydrogenase 2 (gpdh-2, P34517); O-acyltransferase (mboa-2, Q9NCE1); LiPIN (Mammalian lipodystrophy associated) homolog (lpin-1, Q9XXT5); Putative 1-acyl-sn-glycerol-3-phosphate acyltransferase acl-1 (acl-1, Q93841); Probable glycerol-3-phosphate acyltransferase, mitochondrial (acl-6, Q22949)

## Metabolites
Coenzyme A; DG(16:1(9Z)/16:1(9Z)/0:0); Dihydroxyacetone phosphate; Glycerol 3-phosphate; Hydrogen Ion; LPA(16:1(9Z)/0:0); NAD; NADH; PA(16:1(9Z)/16:1(9Z)); Palmitoleyl-CoA; Phosphate; TG(16:1(9Z)/16:1(9Z)/18:3(6Z,9Z,12Z)); Water; gamma-Linolenoyl-CoA

## Reactions and transport
1. NADH + Dihydroxyacetone phosphate + Hydrogen Ion => NAD + Glycerol 3-phosphate; enzyme: Glycerol-3-phosphate dehydrogenase [NAD(+)], cytoplasmic (gpdh-2)
2. Palmitoleyl-CoA + Glycerol 3-phosphate => Coenzyme A + LPA(16:1(9Z)/0:0); enzyme: Probable glycerol-3-phosphate acyltransferase, mitochondrial (acl-6)
3. Transport: LPA(16:1(9Z)/0:0) [Mitochondrial Outer Membrane] => LPA(16:1(9Z)/0:0) [Endoplasmic Reticulum Membrane]
4. LPA(16:1(9Z)/0:0) + Palmitoleyl-CoA => Coenzyme A + PA(16:1(9Z)/16:1(9Z)); enzyme: Putative 1-acyl-sn-glycerol-3-phosphate acyltransferase acl-1 (acl-1)
5. Water + PA(16:1(9Z)/16:1(9Z)) => DG(16:1(9Z)/16:1(9Z)/0:0) + Phosphate; enzyme: LiPIN (Mammalian lipodystrophy associated) homolog (lpin-1)
6. DG(16:1(9Z)/16:1(9Z)/0:0) + gamma-Linolenoyl-CoA => Coenzyme A + TG(16:1(9Z)/16:1(9Z)/18:3(6Z,9Z,12Z)); enzyme: O-acyltransferase (mboa-2)

## Linked pathways
Glycolysis via Dihydroxyacetone phosphate